AGORA2 Cronobacter sakazakii SP291: Cholesterol metabolism
Organism: Cronobacter sakazakii SP291
5 reactions and 10 genes.

reaction | equation | compartment | EC | gene rule | PMID
DMATT: Dimethylallyltranstransferase | Dimethylallyl diphosphate + Isopentenyl diphosphate -> Geranyl diphosphate + Diphosphate | cytosol | 2.5.1.1 | unknown gene and (WP_071602564.1 or CSSP291_RS16515) and CSSP291_RS01575 and (WP_004387748.1 or CSSP291_RS13610) | -
GRTT: Geranyltranstransferase | Geranyl diphosphate + Isopentenyl diphosphate -> Farnesyl diphosphate + Diphosphate | cytosol | 2.5.1.10 | (CSSP291_RS01575 and (WP_004387748.1 or CSSP291_RS13610) and unknown gene and (WP_071602564.1 or CSSP291_RS16515)) or (CSSP291_RS13610 or WP_004387748.1) | -
FRTT: Farnesyltranstransferase | Farnesyl diphosphate + Isopentenyl diphosphate -> 2-trans,6-trans,10-trans-geranylgeranyl diphosphate(3-) + Diphosphate | cytosol | 2.5.1.29 | (CSSP291_RS16515 or WP_071602564.1) or CSSP291_RS01575 or (WP_015386345.1 or CSSP291_RS01550) | -
FT: Farnesyltranstransferase (Trans, Trans, Cis-Geranylgeranyl Diphosphate-Generating) | Farnesyl diphosphate + Isopentenyl diphosphate -> Diphosphate + trans,trans,cis-Geranylgeranyl diphosphate | cytosol | 2.5.1.- | CSSP291_RS14545 | -
SQLE: Squalene epoxidase (nad[c]) | H+ + NADH + O2 + squalene -> (S)-2,3-epoxysqualene + H2O + NAD+ | cytosol | - | sodC or sodA | -